One subsystem of Genome-scale metabolic model of Lipomyces starkeyi (LabFisUFV/lista-GEM), a genome-scale metabolic model of an organism or community that the file does not name: 19 reactions and 38 genes.

1. alpha,alpha-trehalase, EC 3.2.1.28
   H2O + trehalose => 2 D-glucose  (vacuole)
   Genes: ODQ71629.1
   Note: Included by getModelFromHomology

2. alpha-glucosidase, EC 3.2.1.10, 3.2.1.20
   H2O + maltose => 2 D-glucose  (cytoplasm)
   Genes: ODQ68842.1 or ODQ69164.1 or ODQ69382.1 or ODQ69915.1 or ODQ69958.1 or ODQ71069.1 or ODQ71836.1 or ODQ72872.1 or ODQ72902.1 or ODQ73295.1 or ODQ75363.1
   Note: Included by getModelFromHomology

3. hexokinase (D-glucose:ATP), EC 2.7.1.1, 2.7.1.2
   ATP + D-glucose => ADP + D-glucose 6-phosphate + H+  (cytoplasm)
   Genes: ODQ72957.1 or ODQ76220.1 or ODQ72957.1 or ODQ76220.1
   Note: Included by getModelFromHomology

4. alpha,alpha-trehalose-phosphate synthase (UDP-forming), EC 2.4.1.15, 3.1.3.12
   D-glucose 6-phosphate + UDP-D-glucose => alpha,alpha-trehalose 6-phosphate + H+ + UDP  (cytoplasm)
   Genes: ODQ73643.1 or ODQ74496.1 or ODQ72634.1 or ODQ73643.1 or ODQ74496.1
   Note: Included by getModelFromHomology

5. trehalose-phosphatase, EC 2.4.1.15, 3.1.3.12
   alpha,alpha-trehalose 6-phosphate + H2O => phosphate + trehalose  (cytoplasm)
   Genes: ODQ73643.1 or ODQ74496.1
   Note: Included by getModelFromHomology

6. alpha,alpha-trehalase, EC 3.2.1.28
   H2O + trehalose => 2 D-glucose  (cytoplasm)
   Genes: ODQ71629.1
   Note: Included by getModelFromHomology

7. glucose-6-phosphate isomerase, EC 5.3.1.9
   D-glucose 6-phosphate <=> D-fructose 6-phosphate  (cytoplasm)
   Genes: ODQ75626.1
   Note: Included by getModelFromHomology

8. phosphoglucomutase, EC 5.4.2.2
   D-glucose 6-phosphate <=> D-glucose 1-phosphate  (cytoplasm)
   Genes: ODQ72706.1
   Note: Included by getModelFromHomology

9. UTP-glucose-1-phosphate uridylyltransferase, EC 2.7.7.9
   D-glucose 1-phosphate + H+ + UTP <=> diphosphate + UDP-D-glucose  (cytoplasm)
   Genes: ODQ75666.1
   Note: Included by getModelFromHomology

10. 1,3-beta-glucan synthase, EC 2.4.1.34
   UDP-D-glucose [cytoplasm] => (1->3)-beta-D-glucan [cell envelope] + H+ [cytoplasm] + UDP [cytoplasm]
   Genes: ODQ71533.1
   Note: Included by getModelFromHomology

11. glycogen (starch) synthase, EC 2.4.1.11, 2.4.1.186
   H2O + UDP-D-glucose => glycogen + H+ + UDP  (cytoplasm)
   Genes: ODQ70914.1 and ODQ75175.1
   Note: Included by getModelFromHomology

12. glucan 1,4-alpha-glucosidase, EC 2.4.1.25, 3.2.1.33
   glycogen + H2O => D-glucose  (cytoplasm)
   Genes: ODQ71169.1
   Note: Included by getModelFromHomology

13. glycogen phosphorylase, EC 2.4.1.1
   glycogen + phosphate => D-glucose 1-phosphate  (cytoplasm)
   Genes: ODQ76379.1
   Note: Included by getModelFromHomology

14. exo-1,3-beta-glucan glucohydrase, EC 3.2.1.58, 3.2.1.6
   (1->3)-beta-D-glucan + H2O => D-glucose  (extracellular)
   Genes: ODQ70559.1
   Note: Included by getModelFromHomology

15. hexokinase (D-fructose:ATP), EC 2.7.1.1
   ATP + D-fructose => ADP + D-fructose 6-phosphate + H+  (cytoplasm)
   Genes: ODQ72957.1 or ODQ76220.1 or ODQ72957.1 or ODQ76220.1
   Note: Included by getModelFromHomology

16. hexokinase (D-mannose:ATP), EC 2.7.1.1
   ATP + D-mannose => ADP + D-mannose 6-phosphate + H+  (cytoplasm)
   Genes: ODQ72957.1 or ODQ76220.1 or ODQ72957.1 or ODQ76220.1
   Note: Included by getModelFromHomology

17. phosphopentomutase, EC 5.4.2.2, 5.4.2.7
   alpha-D-ribose 1-phosphate(2-) <=> ribose-5-phosphate  (cytoplasm)
   Genes: ODQ73134.1 or ODQ72706.1
   Note: Included by getModelFromHomology

18. sucrose hydrolyzing enxyme, EC 3.2.1.26
   H2O + sucrose => D-fructose + D-glucose  (extracellular)
   Genes: ODQ69462.1 or ODQ71018.1 or ODQ71402.1 or ODQ71430.1 or ODQ76778.1
   Note: Included by getModelFromHomology

19. cellobiose glucohydrolase, EC 3.2.1.21
   cellobiose + H2O => 2 D-glucose  (cytoplasm)
   Genes: ODQ71049.1 or ODQ76196.1 or ODQ71049.1 or ODQ76196.1 or ODQ68881.1 or ODQ69195.1 or ODQ73391.1 or ODQ75284.1
   Note: Included by getModelFromHomology

Subsystem: Starch and sucrose metabolism